One subsystem of AGORA2 Acinetobacter baumannii ABNIH22, a genome-scale metabolic model of Acinetobacter baumannii ABNIH22, version 2.01: 4 reactions and 2 genes.

- 4-Hydroxymethylsalicylate + 2 H+ + NADH + O2 → 4-Hydroxymethylcatechol + CO2 + H2O + NAD+ in the cytosol. salicylate,NADH:oxygen oxidoreductase (EC 1.14.13.1), encoded by ABNIH22_RS24605.
- 2 H+ + m-Cresotic acid + NADH + O2 → 4-Methylcatechol + CO2 + H2O + NAD+ in the cytosol. salicylate,NADH:oxygen oxidoreductase (EC 1.14.13.1), encoded by ABNIH22_RS24605.
- Naphthyl-2-methyl-succinic acid + Succinyl-CoA ⇌ Naphthyl-2-methyl-succinyl-CoA + Succinate in the cytosol. Acetyl-CoA:acetoacetyl-CoA transferase, alpha subunit (EC 2.8.3.8) (EC 2.8.3.-), encoded by ABNIH22_RS38015 and unknown gene.
- 3-Methylsalicylate + 2 H+ + NADH + O2 → 3-Methylcatechol + CO2 + H2O + NAD+ in the cytosol. salicylate,NADH:oxygen oxidoreductase (EC 1.14.13.1), encoded by ABNIH22_RS24605.

Genes: ABNIH22_RS24605, ABNIH22_RS38015

Subsystem: Naphthalene degradation